AGORA2 Helicobacter pylori Hp A 9: Phenylalanine metabolism
Organism: Helicobacter pylori Hp A 9
10 reactions and 12 genes.
Reactions are grouped by the subsystem they have in other AGORA2 strains.

1. 3-deoxy-D-arabino-heptulosonate 7-phosphate synthetase (DDPA), EC 4.1.2.15
   D-Erythrose 4-phosphate + H2O + Phosphoenolpyruvate → 2-Dehydro-3-deoxy-D-arabino-heptonate 7-phosphate + phosphate  (cytoplasm)
   Genes: AYS31_RS00835 and unknown genes
   MetaNetX MNXR1486

2. 3-dehydroquinate synthase (DHQS), EC 4.2.3.4
   2-Dehydro-3-deoxy-D-arabino-heptonate 7-phosphate → 3-Dehydroquinate + phosphate  (cytoplasm)
   Genes: WP_001156125.1 or AYS31_RS01565
   MetaNetX MNXR1594

3. 3-dehydroquinate dehydratase, irreversible (DHQTi), EC 4.2.1.10
   3-Dehydroquinate → 3-Dehydroshikimate + H2O  (cytoplasm)
   Genes: AYS31_RS04325 or WP_000699284.1
   MetaNetX MNXR55233

4. shikimate dehydrogenase (SHK3Dr), EC 1.1.1.25
   3-Dehydroshikimate + H+ + NADPH ⇌ NADP+ + Shikimate  (cytoplasm)
   Genes: AYS31_RS06430 or WP_000769564.1
   MetaNetX MNXR55917

5. shikimate kinase (SHKK), EC 2.7.1.71
   ATP + Shikimate → ADP + H+ + Shikimate 5-phosphate  (cytoplasm)
   Genes: 992034.3.204_1.peg
   MetaNetX MNXR4842

6. 3-phosphoshikimate 1-carboxyvinyltransferase (PSCVT), EC 2.5.1.19
   Phosphoenolpyruvate + Shikimate 5-phosphate ⇌ 5-O-(1-Carboxyvinyl)-3-phosphoshikimate + phosphate  (cytoplasm)
   Genes: 992034.3.420_6.peg
   MetaNetX MNXR4464

7. chorismate synthase (CHORS), EC 4.2.3.5
   5-O-(1-Carboxyvinyl)-3-phosphoshikimate → chorismate + phosphate  (cytoplasm)
   Genes: 992034.3.1116_9.peg
   MetaNetX MNXR1160

8. chorismate mutase (CHORM), EC 5.4.99.5
   chorismate → Prephenate  (cytoplasm)
   Genes: 992034.3.1125_10_21.peg or 992034.3.338_10.peg
   MetaNetX MNXR1159

9. L-arogenate:2-oxoglutarate aminotransferase (LARGNAT), EC 2.6.1.57
   L-Arogenate + Oxaloacetate ⇌ L-aspartate + Prephenate  (cytoplasm)
   Genes: 992034.3.1125_10_21.peg
   MetaNetX MNXR8691

10. Phenylalanine Transaminase (PHETA1), EC 2.6.1.1, 2.6.1.42, 2.6.1.5, 2.6.1.57, 2.6.1.58, 2.6.1.9
   2-Oxoglutarate + L-phenylalanine ⇌ L-glutamate + keto-phenylpyruvate  (cytoplasm)
   Genes: 992034.3.1125_10_21.peg
   Rhea 25155; KEGG R00694; MetaNetX MNXR102631

Genes: 992034.3.1125_10_21.peg, 992034.3.338_10.peg, 992034.3.1116_9.peg, AYS31_RS00835, WP_001156125.1, AYS31_RS01565, AYS31_RS04325, WP_000699284.1, 992034.3.420_6.peg, AYS31_RS06430, WP_000769564.1, 992034.3.204_1.peg